The Consensus Genome-Scale Metabolic Model of Yeast (hongzhonglu/digital_cell_course): Glycerophospholipid metabolism
Organism: Saccharomyces cerevisiae S288C
120 reactions and 16 genes.

1. glycerol-3-phosphate dehydrogenase (fad) (r_0490), EC 1.1.5.3
   FAD + glycerol 3-phosphate + H+ => dihydroxyacetone phosphate + FADH2  (mitochondrion)
   Genes: GUT2
   Note: model.S(606,384) curated (PR #222)

2. glycerol-3-phosphate dehydrogenase (NAD) (r_0491), EC 1.1.1.8
   dihydroxyacetone phosphate + H+ + NADH => glycerol 3-phosphate + NAD  (cytoplasm)
   Genes: GPD1 or GPD2
   Evidence: PMID 8196651

3. PS synthase (1-18:1, 2-16:1), ER membrane (r_2449), EC 2.7.8.8
   CDP-diacylglycerol (1-18:1, 2-16:1) + L-serine => 2 H+ + CMP + phosphatidyl-L-serine (1-18:1, 2-16:1)  (endoplasmic reticulum membrane)
   Genes: CHO1
   Evidence: PMID 22345606
   Note: model.S(1281,1141) curated (PR #222)

4. PS synthase (1-18:1, 2-18:1), ER membrane (r_2453), EC 2.7.8.8
   CDP-diacylglycerol (1-18:1, 2-18:1) + L-serine => 2 H+ + CMP + phosphatidyl-L-serine (1-18:1, 2-18:1)  (endoplasmic reticulum membrane)
   Genes: CHO1
   Evidence: PMID 22345606
   Note: model.S(1281,1145) curated (PR #222)

5. PS decarboxylase (1-16:0, 2-16:1), mitochondrial membrane (r_2464), EC 4.1.1.65
   phosphatidyl-L-serine (1-16:0, 2-16:1) => CO2 + phosphatidylethanolamine (1-16:0, 2-16:1)  (mitochondrial membrane)
   Genes: PSD1
   Evidence: PMID 22345606
   Note: model.S(1588,1156) curated (PR #222)

6. PS decarboxylase (1-16:1, 2-16:1), mitochondrial membrane (r_2465), EC 4.1.1.65
   phosphatidyl-L-serine (1-16:1, 2-16:1) => CO2 + phosphatidylethanolamine (1-16:1, 2-16:1)  (mitochondrial membrane)
   Genes: PSD1
   Evidence: PMID 22345606
   Note: model.S(1588,1157) curated (PR #222)

7. PS decarboxylase (1-18:0, 2-16:1), mitochondrial membrane (r_2466), EC 4.1.1.65
   phosphatidyl-L-serine (1-18:0, 2-16:1) => CO2 + phosphatidylethanolamine (1-18:0, 2-16:1)  (mitochondrial membrane)
   Genes: PSD1
   Evidence: PMID 22345606
   Note: model.S(1588,1158) curated (PR #222)

8. PS decarboxylase (1-18:1, 2-16:1), mitochondrial membrane (r_2467), EC 4.1.1.65
   phosphatidyl-L-serine (1-18:1, 2-16:1) => CO2 + phosphatidylethanolamine (1-18:1, 2-16:1)  (mitochondrial membrane)
   Genes: PSD1
   Evidence: PMID 22345606
   Note: model.S(1588,1159) curated (PR #222)

9. PS decarboxylase (1-16:0, 2-18:1), mitochondrial membrane (r_2468), EC 4.1.1.65
   phosphatidyl-L-serine (1-16:0, 2-18:1) => CO2 + phosphatidylethanolamine (1-16:0, 2-18:1)  (mitochondrial membrane)
   Genes: PSD1
   Evidence: PMID 22345606
   Note: model.S(1588,1160) curated (PR #222)

10. PS decarboxylase (1-16:1, 2-18:1), mitochondrial membrane (r_2469), EC 4.1.1.65
   phosphatidyl-L-serine (1-16:1, 2-18:1) => CO2 + phosphatidylethanolamine (1-16:1, 2-18:1)  (mitochondrial membrane)
   Genes: PSD1
   Evidence: PMID 22345606
   Note: model.S(1588,1161) curated (PR #222)

11. PS decarboxylase (1-18:0, 2-18:1), mitochondrial membrane (r_2470), EC 4.1.1.65
   phosphatidyl-L-serine (1-18:0, 2-18:1) => CO2 + phosphatidylethanolamine (1-18:0, 2-18:1)  (mitochondrial membrane)
   Genes: PSD1
   Evidence: PMID 22345606
   Note: model.S(1588,1162) curated (PR #222)

12. PS decarboxylase (1-18:1, 2-18:1), mitochondrial membrane (r_2471), EC 4.1.1.65
   phosphatidyl-L-serine (1-18:1, 2-18:1) => CO2 + phosphatidylethanolamine (1-18:1, 2-18:1)  (mitochondrial membrane)
   Genes: PSD1
   Evidence: PMID 22345606
   Note: model.S(1588,1163) curated (PR #222)

13. PS decarboxylase (1-16:0, 2-16:1), Golgi membrane (r_2472), EC 4.1.1.65
   phosphatidyl-L-serine (1-16:0, 2-16:1) => CO2 + phosphatidylethanolamine (1-16:0, 2-16:1)  (Golgi membrane)
   Genes: PSD2
   Evidence: PMID 22345606
   Note: model.S(1640,1164) curated (PR #222)

14. PS decarboxylase (1-16:1, 2-16:1), Golgi membrane (r_2473), EC 4.1.1.65
   phosphatidyl-L-serine (1-16:1, 2-16:1) => CO2 + phosphatidylethanolamine (1-16:1, 2-16:1)  (Golgi membrane)
   Genes: PSD2
   Evidence: PMID 22345606
   Note: model.S(1640,1165) curated (PR #222)

15. PS decarboxylase (1-18:0, 2-16:1), Golgi membrane (r_2474), EC 4.1.1.65
   phosphatidyl-L-serine (1-18:0, 2-16:1) => CO2 + phosphatidylethanolamine (1-18:0, 2-16:1)  (Golgi membrane)
   Genes: PSD2
   Evidence: PMID 22345606
   Note: model.S(1640,1166) curated (PR #222)

16. PS decarboxylase (1-18:1, 2-16:1), Golgi membrane (r_2475), EC 4.1.1.65
   phosphatidyl-L-serine (1-18:1, 2-16:1) => CO2 + phosphatidylethanolamine (1-18:1, 2-16:1)  (Golgi membrane)
   Genes: PSD2
   Evidence: PMID 22345606
   Note: model.S(1640,1167) curated (PR #222)

17. PS decarboxylase (1-16:0, 2-18:1), Golgi membrane (r_2476), EC 4.1.1.65
   phosphatidyl-L-serine (1-16:0, 2-18:1) => CO2 + phosphatidylethanolamine (1-16:0, 2-18:1)  (Golgi membrane)
   Genes: PSD2
   Evidence: PMID 22345606
   Note: model.S(1640,1168) curated (PR #222)

18. PS decarboxylase (1-16:1, 2-18:1), Golgi membrane (r_2477), EC 4.1.1.65
   phosphatidyl-L-serine (1-16:1, 2-18:1) => CO2 + phosphatidylethanolamine (1-16:1, 2-18:1)  (Golgi membrane)
   Genes: PSD2
   Evidence: PMID 22345606
   Note: model.S(1640,1169) curated (PR #222)

19. PS decarboxylase (1-18:0, 2-18:1), Golgi membrane (r_2478), EC 4.1.1.65
   phosphatidyl-L-serine (1-18:0, 2-18:1) => CO2 + phosphatidylethanolamine (1-18:0, 2-18:1)  (Golgi membrane)
   Genes: PSD2
   Evidence: PMID 22345606
   Note: model.S(1640,1170) curated (PR #222)

20. PS decarboxylase (1-18:1, 2-18:1), Golgi membrane (r_2479), EC 4.1.1.65
   phosphatidyl-L-serine (1-18:1, 2-18:1) => CO2 + phosphatidylethanolamine (1-18:1, 2-18:1)  (Golgi membrane)
   Genes: PSD2
   Evidence: PMID 22345606
   Note: model.S(1640,1171) curated (PR #222)

21. PS decarboxylase (1-16:0, 2-16:1), vacuolar membrane (r_2480), EC 4.1.1.65
   phosphatidyl-L-serine (1-16:0, 2-16:1) => CO2 + phosphatidylethanolamine (1-16:0, 2-16:1)  (vacuolar membrane)
   Genes: PSD2
   Evidence: PMID 22345606
   Note: model.S(1658,1172) curated (PR #222)

22. PS decarboxylase (1-16:1, 2-16:1), vacuolar membrane (r_2481), EC 4.1.1.65
   phosphatidyl-L-serine (1-16:1, 2-16:1) => CO2 + phosphatidylethanolamine (1-16:1, 2-16:1)  (vacuolar membrane)
   Genes: PSD2
   Evidence: PMID 22345606
   Note: model.S(1658,1173) curated (PR #222)

23. PS decarboxylase (1-18:0, 2-16:1), vacuolar membrane (r_2482), EC 4.1.1.65
   phosphatidyl-L-serine (1-18:0, 2-16:1) => CO2 + phosphatidylethanolamine (1-18:0, 2-16:1)  (vacuolar membrane)
   Genes: PSD2
   Evidence: PMID 22345606
   Note: model.S(1658,1174) curated (PR #222)

24. PS decarboxylase (1-18:1, 2-16:1), vacuolar membrane (r_2483), EC 4.1.1.65
   phosphatidyl-L-serine (1-18:1, 2-16:1) => CO2 + phosphatidylethanolamine (1-18:1, 2-16:1)  (vacuolar membrane)
   Genes: PSD2
   Evidence: PMID 22345606
   Note: model.S(1658,1175) curated (PR #222)

25. PS decarboxylase (1-16:0, 2-18:1), vacuolar membrane (r_2484), EC 4.1.1.65
   phosphatidyl-L-serine (1-16:0, 2-18:1) => CO2 + phosphatidylethanolamine (1-16:0, 2-18:1)  (vacuolar membrane)
   Genes: PSD2
   Evidence: PMID 22345606
   Note: model.S(1658,1176) curated (PR #222)

26. PS decarboxylase (1-16:1, 2-18:1), vacuolar membrane (r_2485), EC 4.1.1.65
   phosphatidyl-L-serine (1-16:1, 2-18:1) => CO2 + phosphatidylethanolamine (1-16:1, 2-18:1)  (vacuolar membrane)
   Genes: PSD2
   Evidence: PMID 22345606
   Note: model.S(1658,1177) curated (PR #222)

27. PS decarboxylase (1-18:0, 2-18:1), vacuolar membrane (r_2486), EC 4.1.1.65
   phosphatidyl-L-serine (1-18:0, 2-18:1) => CO2 + phosphatidylethanolamine (1-18:0, 2-18:1)  (vacuolar membrane)
   Genes: PSD2
   Evidence: PMID 22345606
   Note: model.S(1658,1178) curated (PR #222)

28. PS decarboxylase (1-18:1, 2-18:1), vacuolar membrane (r_2487), EC 4.1.1.65
   phosphatidyl-L-serine (1-18:1, 2-18:1) => CO2 + phosphatidylethanolamine (1-18:1, 2-18:1)  (vacuolar membrane)
   Genes: PSD2
   Evidence: PMID 22345606
   Note: model.S(1658,1179) curated (PR #222)

29. DAG kinase (1-16:0, 2-16:1), ER membrane (r_2512), EC 2.7.1.174
   H+ + diglyceride (1-16:0, 2-16:1) + CTP => phosphatidate (1-16:0, 2-16:1) + CDP  (endoplasmic reticulum membrane)
   Genes: DGK1
   Evidence: PMID 22345606
   Note: model.S(1281,1204) curated (PR #222)

30. CDP-diacylglycerol synthase (1-16:0, 2-16:1), ER membrane (r_2432), EC 2.7.7.41
   H+ + phosphatidate (1-16:0, 2-16:1) + CTP <=> diphosphate + CDP-diacylglycerol (1-16:0, 2-16:1)  (endoplasmic reticulum membrane)
   Genes: CDS1
   Evidence: PMID 22345606

31. PS synthase (1-16:0, 2-16:1), ER membrane (r_2446), EC 2.7.8.8
   CDP-diacylglycerol (1-16:0, 2-16:1) + L-serine => 2 H+ + CMP + phosphatidyl-L-serine (1-16:0, 2-16:1)  (endoplasmic reticulum membrane)
   Genes: CHO1
   Evidence: PMID 22345606
   Note: model.S(1281,1138) curated (PR #222)

32. DAG kinase (1-16:1, 2-16:1), ER membrane (r_2513), EC 2.7.1.174
   H+ + diglyceride (1-16:1, 2-16:1) + CTP => phosphatidate (1-16:1, 2-16:1) + CDP  (endoplasmic reticulum membrane)
   Genes: DGK1
   Evidence: PMID 22345606
   Note: model.S(1281,1205) curated (PR #222)

33. CDP-diacylglycerol synthase (1-16:1, 2-16:1), ER membrane (r_2433), EC 2.7.7.41
   H+ + phosphatidate (1-16:1, 2-16:1) + CTP <=> diphosphate + CDP-diacylglycerol (1-16:1, 2-16:1)  (endoplasmic reticulum membrane)
   Genes: CDS1
   Evidence: PMID 22345606

34. PS synthase (1-16:1, 2-16:1), ER membrane (r_2447), EC 2.7.8.8
   CDP-diacylglycerol (1-16:1, 2-16:1) + L-serine => 2 H+ + CMP + phosphatidyl-L-serine (1-16:1, 2-16:1)  (endoplasmic reticulum membrane)
   Genes: CHO1
   Evidence: PMID 22345606
   Note: model.S(1281,1139) curated (PR #222)

35. DAG kinase (1-18:0, 2-16:1), ER membrane (r_2514), EC 2.7.1.174
   H+ + diglyceride (1-18:0, 2-16:1) + CTP => phosphatidate (1-18:0, 2-16:1) + CDP  (endoplasmic reticulum membrane)
   Genes: DGK1
   Evidence: PMID 22345606
   Note: model.S(1281,1206) curated (PR #222)

36. CDP-diacylglycerol synthase (1-18:0, 2-16:1), ER membrane (r_2434), EC 2.7.7.41
   H+ + phosphatidate (1-18:0, 2-16:1) + CTP <=> diphosphate + CDP-diacylglycerol (1-18:0, 2-16:1)  (endoplasmic reticulum membrane)
   Genes: CDS1
   Evidence: PMID 22345606

37. PS synthase (1-18:0, 2-16:1), ER membrane (r_2448), EC 2.7.8.8
   CDP-diacylglycerol (1-18:0, 2-16:1) + L-serine => 2 H+ + CMP + phosphatidyl-L-serine (1-18:0, 2-16:1)  (endoplasmic reticulum membrane)
   Genes: CHO1
   Evidence: PMID 22345606
   Note: model.S(1281,1140) curated (PR #222)

38. DAG kinase (1-18:1, 2-16:1), ER membrane (r_2515), EC 2.7.1.174
   H+ + diglyceride (1-18:1, 2-16:1) + CTP => phosphatidate (1-18:1, 2-16:1) + CDP  (endoplasmic reticulum membrane)
   Genes: DGK1
   Evidence: PMID 22345606
   Note: model.S(1281,1207) curated (PR #222)

39. DAG kinase (1-16:0, 2-18:1), ER membrane (r_2516), EC 2.7.1.174
   H+ + diglyceride (1-16:0, 2-18:1) + CTP => phosphatidate (1-16:0, 2-18:1) + CDP  (endoplasmic reticulum membrane)
   Genes: DGK1
   Evidence: PMID 22345606
   Note: model.S(1281,1208) curated (PR #222)

40. CDP-diacylglycerol synthase (1-16:0, 2-18:1), ER membrane (r_2436), EC 2.7.7.41
   H+ + phosphatidate (1-16:0, 2-18:1) + CTP <=> diphosphate + CDP-diacylglycerol (1-16:0, 2-18:1)  (endoplasmic reticulum membrane)
   Genes: CDS1
   Evidence: PMID 22345606

41. PS synthase (1-16:0, 2-18:1), ER membrane (r_2450), EC 2.7.8.8
   CDP-diacylglycerol (1-16:0, 2-18:1) + L-serine => 2 H+ + CMP + phosphatidyl-L-serine (1-16:0, 2-18:1)  (endoplasmic reticulum membrane)
   Genes: CHO1
   Evidence: PMID 22345606
   Note: model.S(1281,1142) curated (PR #222)

42. DAG kinase (1-16:1, 2-18:1), ER membrane (r_2517), EC 2.7.1.174
   H+ + diglyceride (1-16:1, 2-18:1) + CTP => phosphatidate (1-16:1, 2-18:1) + CDP  (endoplasmic reticulum membrane)
   Genes: DGK1
   Evidence: PMID 22345606
   Note: model.S(1281,1209) curated (PR #222)

43. CDP-diacylglycerol synthase (1-16:1, 2-18:1), ER membrane (r_2437), EC 2.7.7.41
   H+ + phosphatidate (1-16:1, 2-18:1) + CTP <=> diphosphate + CDP-diacylglycerol (1-16:1, 2-18:1)  (endoplasmic reticulum membrane)
   Genes: CDS1
   Evidence: PMID 22345606

44. PS synthase (1-16:1, 2-18:1), ER membrane (r_2451), EC 2.7.8.8
   CDP-diacylglycerol (1-16:1, 2-18:1) + L-serine => 2 H+ + CMP + phosphatidyl-L-serine (1-16:1, 2-18:1)  (endoplasmic reticulum membrane)
   Genes: CHO1
   Evidence: PMID 22345606
   Note: model.S(1281,1143) curated (PR #222)

45. DAG kinase (1-18:0, 2-18:1), ER membrane (r_2518), EC 2.7.1.174
   H+ + diglyceride (1-18:0, 2-18:1) + CTP => phosphatidate (1-18:0, 2-18:1) + CDP  (endoplasmic reticulum membrane)
   Genes: DGK1
   Evidence: PMID 22345606
   Note: model.S(1281,1210) curated (PR #222)

46. CDP-diacylglycerol synthase (1-18:0, 2-18:1), ER membrane (r_2438), EC 2.7.7.41
   H+ + phosphatidate (1-18:0, 2-18:1) + CTP <=> diphosphate + CDP-diacylglycerol (1-18:0, 2-18:1)  (endoplasmic reticulum membrane)
   Genes: CDS1
   Evidence: PMID 22345606

47. PS synthase (1-18:0, 2-18:1), ER membrane (r_2452), EC 2.7.8.8
   CDP-diacylglycerol (1-18:0, 2-18:1) + L-serine => 2 H+ + CMP + phosphatidyl-L-serine (1-18:0, 2-18:1)  (endoplasmic reticulum membrane)
   Genes: CHO1
   Evidence: PMID 22345606
   Note: model.S(1281,1144) curated (PR #222)

48. DAG kinase (1-18:1, 2-18:1), ER membrane (r_2519), EC 2.7.1.174
   H+ + diglyceride (1-18:1, 2-18:1) + CTP => phosphatidate (1-18:1, 2-18:1) + CDP  (endoplasmic reticulum membrane)
   Genes: DGK1
   Evidence: PMID 22345606
   Note: model.S(1281,1211) curated (PR #222)

49. ethanolaminephosphotransferase (1-16:0, 2-16:1), ER membrane (r_2520), EC 2.7.8.1, 2.7.8.2
   diglyceride (1-16:0, 2-16:1) + CDP-ethanolamine => H+ + CMP + phosphatidylethanolamine (1-16:0, 2-16:1)  (endoplasmic reticulum membrane)
   Genes: EPT1
   Evidence: PMID 22345606

50. PE methyltransferase (1-16:0, 2-16:1), ER membrane (r_2488), EC 2.1.1.17, 2.1.1.71
   phosphatidylethanolamine (1-16:0, 2-16:1) + S-adenosyl-L-methionine => H+ + S-adenosyl-L-homocysteine + phosphatidyl-N-methylethanolamine (1-16:0, 2-16:1)  (endoplasmic reticulum membrane)
   Genes: CHO2 or OPI3
   Evidence: PMID 22345606

51. phosphatidyl-N-methylethanolamine methyltransferase (1-16:0, 2-16:1), ER membrane (r_2496), EC 2.1.1.17, 2.1.1.71
   S-adenosyl-L-methionine + phosphatidyl-N-methylethanolamine (1-16:0, 2-16:1) => H+ + S-adenosyl-L-homocysteine + phosphatidyl-N,N-dimethylethanolamine (1-16:0, 2-16:1)  (endoplasmic reticulum membrane)
   Genes: OPI3
   Evidence: PMID 22345606

52. phosphatidyl-N,N-dimethylethanolamine methyltransferase (1-16:0, 2-16:1), ER membrane (r_2504), EC 2.1.1.17, 2.1.1.71
   S-adenosyl-L-methionine + phosphatidyl-N,N-dimethylethanolamine (1-16:0, 2-16:1) => H+ + S-adenosyl-L-homocysteine + phosphatidylcholine (1-16:0, 2-16:1)  (endoplasmic reticulum membrane)
   Genes: OPI3
   Evidence: PMID 22345606

53. ethanolaminephosphotransferase (1-16:1, 2-16:1), ER membrane (r_2521), EC 2.7.8.1, 2.7.8.2
   diglyceride (1-16:1, 2-16:1) + CDP-ethanolamine => H+ + CMP + phosphatidylethanolamine (1-16:1, 2-16:1)  (endoplasmic reticulum membrane)
   Genes: EPT1
   Evidence: PMID 22345606

54. PE methyltransferase (1-16:1, 2-16:1), ER membrane (r_2489), EC 2.1.1.17, 2.1.1.71
   S-adenosyl-L-methionine + phosphatidylethanolamine (1-16:1, 2-16:1) => H+ + S-adenosyl-L-homocysteine + phosphatidyl-N-methylethanolamine (1-16:1, 2-16:1)  (endoplasmic reticulum membrane)
   Genes: CHO2 or OPI3
   Evidence: PMID 22345606

55. ethanolaminephosphotransferase (1-18:0, 2-16:1), ER membrane (r_2522), EC 2.7.8.1, 2.7.8.2
   diglyceride (1-18:0, 2-16:1) + CDP-ethanolamine => H+ + CMP + phosphatidylethanolamine (1-18:0, 2-16:1)  (endoplasmic reticulum membrane)
   Genes: EPT1
   Evidence: PMID 22345606

56. PE methyltransferase (1-18:0, 2-16:1), ER membrane (r_2490), EC 2.1.1.17, 2.1.1.71
   S-adenosyl-L-methionine + phosphatidylethanolamine (1-18:0, 2-16:1) => H+ + S-adenosyl-L-homocysteine + phosphatidyl-N-methylethanolamine (1-18:0, 2-16:1)  (endoplasmic reticulum membrane)
   Genes: CHO2 or OPI3
   Evidence: PMID 22345606

57. ethanolaminephosphotransferase (1-18:1, 2-16:1), ER membrane (r_2523), EC 2.7.8.1, 2.7.8.2
   diglyceride (1-18:1, 2-16:1) + CDP-ethanolamine => H+ + CMP + phosphatidylethanolamine (1-18:1, 2-16:1)  (endoplasmic reticulum membrane)
   Genes: EPT1
   Evidence: PMID 22345606

58. PE methyltransferase (1-18:1, 2-16:1), ER membrane (r_2491), EC 2.1.1.17, 2.1.1.71
   S-adenosyl-L-methionine + phosphatidylethanolamine (1-18:1, 2-16:1) => H+ + S-adenosyl-L-homocysteine + phosphatidyl-N-methylethanolamine (1-18:1, 2-16:1)  (endoplasmic reticulum membrane)
   Genes: CHO2 or OPI3
   Evidence: PMID 22345606

59. ethanolaminephosphotransferase (1-16:0, 2-18:1), ER membrane (r_2524), EC 2.7.8.1, 2.7.8.2
   diglyceride (1-16:0, 2-18:1) + CDP-ethanolamine => H+ + CMP + phosphatidylethanolamine (1-16:0, 2-18:1)  (endoplasmic reticulum membrane)
   Genes: EPT1
   Evidence: PMID 22345606

60. PE methyltransferase (1-16:0, 2-18:1), ER membrane (r_2492), EC 2.1.1.17, 2.1.1.71
   S-adenosyl-L-methionine + phosphatidylethanolamine (1-16:0, 2-18:1) => H+ + S-adenosyl-L-homocysteine + phosphatidyl-N-methylethanolamine (1-16:0, 2-18:1)  (endoplasmic reticulum membrane)
   Genes: CHO2 or OPI3
   Evidence: PMID 22345606

61. phosphatidyl-N-methylethanolamine methyltransferase (1-16:0, 2-18:1), ER membrane (r_2500), EC 2.1.1.17, 2.1.1.71
   S-adenosyl-L-methionine + phosphatidyl-N-methylethanolamine (1-16:0, 2-18:1) => H+ + S-adenosyl-L-homocysteine + phosphatidyl-N,N-dimethylethanolamine (1-16:0, 2-18:1)  (endoplasmic reticulum membrane)
   Genes: OPI3
   Evidence: PMID 22345606

62. phosphatidyl-N,N-dimethylethanolamine methyltransferase (1-16:0, 2-18:1), ER membrane (r_2508), EC 2.1.1.17, 2.1.1.71
   S-adenosyl-L-methionine + phosphatidyl-N,N-dimethylethanolamine (1-16:0, 2-18:1) => H+ + S-adenosyl-L-homocysteine + phosphatidylcholine (1-16:0, 2-18:1)  (endoplasmic reticulum membrane)
   Genes: OPI3
   Evidence: PMID 22345606

63. ethanolaminephosphotransferase (1-16:1, 2-18:1), ER membrane (r_2525), EC 2.7.8.1, 2.7.8.2
   diglyceride (1-16:1, 2-18:1) + CDP-ethanolamine => H+ + CMP + phosphatidylethanolamine (1-16:1, 2-18:1)  (endoplasmic reticulum membrane)
   Genes: EPT1
   Evidence: PMID 22345606

64. PE methyltransferase (1-16:1, 2-18:1), ER membrane (r_2493), EC 2.1.1.17, 2.1.1.71
   S-adenosyl-L-methionine + phosphatidylethanolamine (1-16:1, 2-18:1) => H+ + S-adenosyl-L-homocysteine + phosphatidyl-N-methylethanolamine (1-16:1, 2-18:1)  (endoplasmic reticulum membrane)
   Genes: CHO2 or OPI3
   Evidence: PMID 22345606

65. phosphatidyl-N-methylethanolamine methyltransferase (1-16:1, 2-18:1), ER membrane (r_2501), EC 2.1.1.17, 2.1.1.71
   S-adenosyl-L-methionine + phosphatidyl-N-methylethanolamine (1-16:1, 2-18:1) => H+ + S-adenosyl-L-homocysteine + phosphatidyl-N,N-dimethylethanolamine (1-16:1, 2-18:1)  (endoplasmic reticulum membrane)
   Genes: OPI3
   Evidence: PMID 22345606

66. phosphatidyl-N,N-dimethylethanolamine methyltransferase (1-16:1, 2-18:1), ER membrane (r_2509), EC 2.1.1.17, 2.1.1.71
   S-adenosyl-L-methionine + phosphatidyl-N,N-dimethylethanolamine (1-16:1, 2-18:1) => H+ + S-adenosyl-L-homocysteine + phosphatidylcholine (1-16:1, 2-18:1)  (endoplasmic reticulum membrane)
   Genes: OPI3
   Evidence: PMID 22345606

67. ethanolaminephosphotransferase (1-18:0, 2-18:1), ER membrane (r_2526), EC 2.7.8.1, 2.7.8.2
   diglyceride (1-18:0, 2-18:1) + CDP-ethanolamine => H+ + CMP + phosphatidylethanolamine (1-18:0, 2-18:1)  (endoplasmic reticulum membrane)
   Genes: EPT1
   Evidence: PMID 22345606

68. PE methyltransferase (1-18:0, 2-18:1), ER membrane (r_2494), EC 2.1.1.17, 2.1.1.71
   S-adenosyl-L-methionine + phosphatidylethanolamine (1-18:0, 2-18:1) => H+ + S-adenosyl-L-homocysteine + phosphatidyl-N-methylethanolamine (1-18:0, 2-18:1)  (endoplasmic reticulum membrane)
   Genes: CHO2 or OPI3
   Evidence: PMID 22345606

69. phosphatidyl-N-methylethanolamine methyltransferase (1-18:0, 2-18:1), ER membrane (r_2502), EC 2.1.1.17, 2.1.1.71
   S-adenosyl-L-methionine + phosphatidyl-N-methylethanolamine (1-18:0, 2-18:1) => H+ + S-adenosyl-L-homocysteine + phosphatidyl-N,N-dimethylethanolamine (1-18:0, 2-18:1)  (endoplasmic reticulum membrane)
   Genes: OPI3
   Evidence: PMID 22345606

70. phosphatidyl-N,N-dimethylethanolamine methyltransferase (1-18:0, 2-18:1), ER membrane (r_2510), EC 2.1.1.17, 2.1.1.71
   S-adenosyl-L-methionine + phosphatidyl-N,N-dimethylethanolamine (1-18:0, 2-18:1) => H+ + S-adenosyl-L-homocysteine + phosphatidylcholine (1-18:0, 2-18:1)  (endoplasmic reticulum membrane)
   Genes: OPI3
   Evidence: PMID 22345606

71. ethanolaminephosphotransferase (1-18:1, 2-18:1), ER membrane (r_2527), EC 2.7.8.1, 2.7.8.2
   diglyceride (1-18:1, 2-18:1) + CDP-ethanolamine => H+ + CMP + phosphatidylethanolamine (1-18:1, 2-18:1)  (endoplasmic reticulum membrane)
   Genes: EPT1
   Evidence: PMID 22345606

72. PE methyltransferase (1-18:1, 2-18:1), ER membrane (r_2495), EC 2.1.1.17, 2.1.1.71
   S-adenosyl-L-methionine + phosphatidylethanolamine (1-18:1, 2-18:1) => H+ + S-adenosyl-L-homocysteine + phosphatidyl-N-methylethanolamine (1-18:1, 2-18:1)  (endoplasmic reticulum membrane)
   Genes: CHO2 or OPI3
   Evidence: PMID 22345606

73. cholinephosphotransferase (1-16:0, 2-16:1), ER membrane (r_2528), EC 2.7.8.1, 2.7.8.2
   diglyceride (1-16:0, 2-16:1) + CDP-choline => H+ + CMP + phosphatidylcholine (1-16:0, 2-16:1)  (endoplasmic reticulum membrane)
   Genes: EPT1 or CPT1
   Evidence: PMID 22345606

74. cholinephosphotransferase (1-16:1, 2-16:1), ER membrane (r_2529), EC 2.7.8.1, 2.7.8.2
   diglyceride (1-16:1, 2-16:1) + CDP-choline => H+ + CMP + phosphatidylcholine (1-16:1, 2-16:1)  (endoplasmic reticulum membrane)
   Genes: EPT1 or CPT1
   Evidence: PMID 22345606

75. cholinephosphotransferase (1-18:0, 2-16:1), ER membrane (r_2530), EC 2.7.8.1, 2.7.8.2
   diglyceride (1-18:0, 2-16:1) + CDP-choline => H+ + CMP + phosphatidylcholine (1-18:0, 2-16:1)  (endoplasmic reticulum membrane)
   Genes: EPT1 or CPT1
   Evidence: PMID 22345606

76. cholinephosphotransferase (1-18:1, 2-16:1), ER membrane (r_2531), EC 2.7.8.1, 2.7.8.2
   diglyceride (1-18:1, 2-16:1) + CDP-choline => H+ + CMP + phosphatidylcholine (1-18:1, 2-16:1)  (endoplasmic reticulum membrane)
   Genes: EPT1 or CPT1
   Evidence: PMID 22345606

77. cholinephosphotransferase (1-16:0, 2-18:1), ER membrane (r_2532), EC 2.7.8.1, 2.7.8.2
   diglyceride (1-16:0, 2-18:1) + CDP-choline => H+ + CMP + phosphatidylcholine (1-16:0, 2-18:1)  (endoplasmic reticulum membrane)
   Genes: EPT1 or CPT1
   Evidence: PMID 22345606

78. cholinephosphotransferase (1-16:1, 2-18:1), ER membrane (r_2533), EC 2.7.8.1, 2.7.8.2
   diglyceride (1-16:1, 2-18:1) + CDP-choline => H+ + CMP + phosphatidylcholine (1-16:1, 2-18:1)  (endoplasmic reticulum membrane)
   Genes: EPT1 or CPT1
   Evidence: PMID 22345606

79. cholinephosphotransferase (1-18:0, 2-18:1), ER membrane (r_2534), EC 2.7.8.1, 2.7.8.2
   diglyceride (1-18:0, 2-18:1) + CDP-choline => H+ + CMP + phosphatidylcholine (1-18:0, 2-18:1)  (endoplasmic reticulum membrane)
   Genes: EPT1 or CPT1
   Evidence: PMID 22345606

80. cholinephosphotransferase (1-18:1, 2-18:1), ER membrane (r_2535), EC 2.7.8.1, 2.7.8.2
   diglyceride (1-18:1, 2-18:1) + CDP-choline => H+ + CMP + phosphatidylcholine (1-18:1, 2-18:1)  (endoplasmic reticulum membrane)
   Genes: EPT1 or CPT1
   Evidence: PMID 22345606

81. lysoPC acyltransferase (1-16:0, 2-16:1), mitochondrial membrane (r_2812)
   1-acylglycerophosphocholine (16:0) + palmitoleoyl-CoA(4-) => phosphatidylcholine (1-16:0, 2-16:1) + CoA  (mitochondrial membrane)

82. lysoPC acyltransferase (1-16:0, 2-18:1), mitochondrial membrane (r_2813)
   1-acylglycerophosphocholine (16:0) + oleoyl-CoA => phosphatidylcholine (1-16:0, 2-18:1) + CoA  (mitochondrial membrane)

83. lysoPC acyltransferase (1-16:1, 2-16:1), mitochondrial membrane (r_2814)
   1-acylglycerophosphocholine (16:1) + palmitoleoyl-CoA(4-) => phosphatidylcholine (1-16:1, 2-16:1) + CoA  (mitochondrial membrane)

84. lysoPC acyltransferase (1-16:1, 2-18:1), mitochondrial membrane (r_2815)
   1-acylglycerophosphocholine (16:1) + oleoyl-CoA => phosphatidylcholine (1-16:1, 2-18:1) + CoA  (mitochondrial membrane)

85. lysoPC acyltransferase (1-18:0, 2-16:1), mitochondrial membrane (r_2816)
   1-acylglycerophosphocholine (18:0) + palmitoleoyl-CoA(4-) => phosphatidylcholine (1-18:0, 2-16:1) + CoA  (mitochondrial membrane)

86. lysoPC acyltransferase (1-18:0, 2-18:1), mitochondrial membrane (r_2817)
   1-acylglycerophosphocholine (18:0) + oleoyl-CoA => phosphatidylcholine (1-18:0, 2-18:1) + CoA  (mitochondrial membrane)

87. lysoPC acyltransferase (1-18:1, 2-16:1), mitochondrial membrane (r_2818)
   1-acylglycerophosphocholine (18:1) + palmitoleoyl-CoA(4-) => phosphatidylcholine (1-18:1, 2-16:1) + CoA  (mitochondrial membrane)

88. lysoPC acyltransferase (1-18:1, 2-18:1), mitochondrial membrane (r_2819)
   1-acylglycerophosphocholine (18:1) + oleoyl-CoA => phosphatidylcholine (1-18:1, 2-18:1) + CoA  (mitochondrial membrane)

89. PE phospholipase B (1-16:0, 2-16:1), cell envelope (r_3046), EC 3.1.1.5
   H2O + phosphatidylethanolamine (1-16:0, 2-16:1) => H+ + palmitoleate + 1-acylglycerophosphoethanolamine (16:0)  (cell envelope)
   Genes: PLB2 or PLB1
   Evidence: PMID 22345606

90. LPE phospholipase B (16:0), cell envelope (r_3054), EC 3.1.1.5
   H2O + 1-acylglycerophosphoethanolamine (16:0) => H+ + palmitate + sn-glycero-3-phosphoethanolamine  (cell envelope)
   Genes: PLB2 or PLB1
   Evidence: PMID 22345606

91. PE phospholipase B (1-16:1, 2-16:1), cell envelope (r_3047), EC 3.1.1.5
   H2O + phosphatidylethanolamine (1-16:1, 2-16:1) => H+ + palmitoleate + 1-acylglycerophosphoethanolamine (16:1)  (cell envelope)
   Genes: PLB2 or PLB1
   Evidence: PMID 22345606

92. LPE phospholipase B (16:1), cell envelope (r_3055), EC 3.1.1.5
   H2O + 1-acylglycerophosphoethanolamine (16:1) => H+ + palmitoleate + sn-glycero-3-phosphoethanolamine  (cell envelope)
   Genes: PLB2 or PLB1
   Evidence: PMID 22345606

93. PE phospholipase B (1-18:0, 2-16:1), cell envelope (r_3048), EC 3.1.1.5
   H2O + phosphatidylethanolamine (1-18:0, 2-16:1) => H+ + palmitoleate + 1-acylglycerophosphoethanolamine (18:0)  (cell envelope)
   Genes: PLB2 or PLB1
   Evidence: PMID 22345606

94. LPE phospholipase B (18:0), cell envelope (r_3056), EC 3.1.1.5
   H2O + 1-acylglycerophosphoethanolamine (18:0) => H+ + stearate + sn-glycero-3-phosphoethanolamine  (cell envelope)
   Genes: PLB2 or PLB1
   Evidence: PMID 22345606

95. PE phospholipase B (1-18:1, 2-16:1), cell envelope (r_3049), EC 3.1.1.5
   H2O + phosphatidylethanolamine (1-18:1, 2-16:1) => H+ + palmitoleate + 1-acylglycerophosphoethanolamine (18:1)  (cell envelope)
   Genes: PLB2 or PLB1
   Evidence: PMID 22345606

96. LPE phospholipase B (18:1), cell envelope (r_3057), EC 3.1.1.5
   H2O + 1-acylglycerophosphoethanolamine (18:1) => H+ + oleate + sn-glycero-3-phosphoethanolamine  (cell envelope)
   Genes: PLB2 or PLB1
   Evidence: PMID 22345606

97. PE phospholipase B (1-16:0, 2-18:1), cell envelope (r_3050), EC 3.1.1.5
   H2O + phosphatidylethanolamine (1-16:0, 2-18:1) => H+ + oleate + 1-acylglycerophosphoethanolamine (16:0)  (cell envelope)
   Genes: PLB2 or PLB1
   Evidence: PMID 22345606

98. PE phospholipase B (1-16:1, 2-18:1), cell envelope (r_3051), EC 3.1.1.5
   H2O + phosphatidylethanolamine (1-16:1, 2-18:1) => H+ + oleate + 1-acylglycerophosphoethanolamine (16:1)  (cell envelope)
   Genes: PLB2 or PLB1
   Evidence: PMID 22345606

99. PE phospholipase B (1-18:0, 2-18:1), cell envelope (r_3052), EC 3.1.1.5
   H2O + phosphatidylethanolamine (1-18:0, 2-18:1) => H+ + oleate + 1-acylglycerophosphoethanolamine (18:0)  (cell envelope)
   Genes: PLB2 or PLB1
   Evidence: PMID 22345606

100. PE phospholipase B (1-18:1, 2-18:1), cell envelope (r_3053), EC 3.1.1.5
   H2O + phosphatidylethanolamine (1-18:1, 2-18:1) => H+ + oleate + 1-acylglycerophosphoethanolamine (18:1)  (cell envelope)
   Genes: PLB2 or PLB1
   Evidence: PMID 22345606

101. PS phospholipase B (1-16:0, 2-16:1), cell envelope (r_3058), EC 3.1.1.5
   H2O + phosphatidyl-L-serine (1-16:0, 2-16:1) => H+ + palmitoleate + 1-acylglycerophosphoserine (16:0)  (cell envelope)
   Genes: PLB2 or PLB3
   Evidence: PMID 22345606

102. LPS phospholipase B (16:0), cell envelope (r_3066), EC 3.1.1.5
   H2O + 1-acylglycerophosphoserine (16:0) => H+ + palmitate + sn-glycero-3-phosphoserine  (cell envelope)
   Genes: PLB2 or PLB3
   Evidence: PMID 22345606

103. PS phospholipase B (1-16:1, 2-16:1), cell envelope (r_3059), EC 3.1.1.5
   H2O + phosphatidyl-L-serine (1-16:1, 2-16:1) => H+ + palmitoleate + 1-acylglycerophosphoserine (16:1)  (cell envelope)
   Genes: PLB2 or PLB3
   Evidence: PMID 22345606

104. LPS phospholipase B (16:1), cell envelope (r_3067), EC 3.1.1.5
   H2O + 1-acylglycerophosphoserine (16:1) => H+ + palmitoleate + sn-glycero-3-phosphoserine  (cell envelope)
   Genes: PLB2 or PLB3
   Evidence: PMID 22345606

105. PS phospholipase B (1-18:0, 2-16:1), cell envelope (r_3060), EC 3.1.1.5
   H2O + phosphatidyl-L-serine (1-18:0, 2-16:1) => H+ + palmitoleate + 1-acylglycerophosphoserine (18:0)  (cell envelope)
   Genes: PLB2 or PLB3
   Evidence: PMID 22345606

106. LPS phospholipase B (18:0), cell envelope (r_3068), EC 3.1.1.5
   H2O + 1-acylglycerophosphoserine (18:0) => H+ + stearate + sn-glycero-3-phosphoserine  (cell envelope)
   Genes: PLB2 or PLB3
   Evidence: PMID 22345606

107. PS phospholipase B (1-18:1, 2-16:1), cell envelope (r_3061), EC 3.1.1.5
   H2O + phosphatidyl-L-serine (1-18:1, 2-16:1) => H+ + palmitoleate + 1-acylglycerophosphoserine (18:1)  (cell envelope)
   Genes: PLB2 or PLB3
   Evidence: PMID 22345606

108. LPS phospholipase B (18:1), cell envelope (r_3069), EC 3.1.1.5
   H2O + 1-acylglycerophosphoserine (18:1) => H+ + oleate + sn-glycero-3-phosphoserine  (cell envelope)
   Genes: PLB2 or PLB3
   Evidence: PMID 22345606

109. PS phospholipase B (1-16:0, 2-18:1), cell envelope (r_3062), EC 3.1.1.5
   H2O + phosphatidyl-L-serine (1-16:0, 2-18:1) => H+ + oleate + 1-acylglycerophosphoserine (16:0)  (cell envelope)
   Genes: PLB2 or PLB3
   Evidence: PMID 22345606

110. PS phospholipase B (1-16:1, 2-18:1), cell envelope (r_3063), EC 3.1.1.5
   H2O + phosphatidyl-L-serine (1-16:1, 2-18:1) => H+ + oleate + 1-acylglycerophosphoserine (16:1)  (cell envelope)
   Genes: PLB2 or PLB3
   Evidence: PMID 22345606

111. PS phospholipase B (1-18:0, 2-18:1), cell envelope (r_3064), EC 3.1.1.5
   H2O + phosphatidyl-L-serine (1-18:0, 2-18:1) => H+ + oleate + 1-acylglycerophosphoserine (18:0)  (cell envelope)
   Genes: PLB2 or PLB3
   Evidence: PMID 22345606

112. PS phospholipase B (1-18:1, 2-18:1), cell envelope (r_3065), EC 3.1.1.5
   H2O + phosphatidyl-L-serine (1-18:1, 2-18:1) => H+ + oleate + 1-acylglycerophosphoserine (18:1)  (cell envelope)
   Genes: PLB2 or PLB3
   Evidence: PMID 22345606

113. PC phospholipase D (1-16:0, 2-16:1), cell envelope (r_3104), EC 3.1.4.4
   H+ + phosphatidylcholine (1-16:0, 2-16:1) + H2O => choline + phosphatidate (1-16:0, 2-16:1)  (cell envelope)
   Genes: SPO14
   Evidence: PMID 22345606
   Note: model.S(600,1778) curated (PR #222)

114. PC phospholipase D (1-16:1, 2-16:1), cell envelope (r_3105), EC 3.1.4.4
   H+ + H2O + phosphatidylcholine (1-16:1, 2-16:1) => choline + phosphatidate (1-16:1, 2-16:1)  (cell envelope)
   Genes: SPO14
   Evidence: PMID 22345606
   Note: model.S(600,1779) curated (PR #222)

115. PC phospholipase D (1-18:0, 2-16:1), cell envelope (r_3106), EC 3.1.4.4
   H+ + H2O + phosphatidylcholine (1-18:0, 2-16:1) => choline + phosphatidate (1-18:0, 2-16:1)  (cell envelope)
   Genes: SPO14
   Evidence: PMID 22345606
   Note: model.S(600,1780) curated (PR #222)

116. PC phospholipase D (1-18:1, 2-16:1), cell envelope (r_3107), EC 3.1.4.4
   H+ + H2O + phosphatidylcholine (1-18:1, 2-16:1) => choline + phosphatidate (1-18:1, 2-16:1)  (cell envelope)
   Genes: SPO14
   Evidence: PMID 22345606
   Note: model.S(600,1781) curated (PR #222)

117. PC phospholipase D (1-16:0, 2-18:1), cell envelope (r_3108), EC 3.1.4.4
   H+ + H2O + phosphatidylcholine (1-16:0, 2-18:1) => choline + phosphatidate (1-16:0, 2-18:1)  (cell envelope)
   Genes: SPO14
   Evidence: PMID 22345606
   Note: model.S(600,1782) curated (PR #222)

118. PC phospholipase D (1-16:1, 2-18:1), cell envelope (r_3109), EC 3.1.4.4
   H+ + H2O + phosphatidylcholine (1-16:1, 2-18:1) => choline + phosphatidate (1-16:1, 2-18:1)  (cell envelope)
   Genes: SPO14
   Evidence: PMID 22345606
   Note: model.S(600,1783) curated (PR #222)

119. PC phospholipase D (1-18:0, 2-18:1), cell envelope (r_3110), EC 3.1.4.4
   H+ + H2O + phosphatidylcholine (1-18:0, 2-18:1) => choline + phosphatidate (1-18:0, 2-18:1)  (cell envelope)
   Genes: SPO14
   Evidence: PMID 22345606
   Note: model.S(600,1784) curated (PR #222)

120. PC phospholipase D (1-18:1, 2-18:1), cell envelope (r_3111), EC 3.1.4.4
   H+ + H2O + phosphatidylcholine (1-18:1, 2-18:1) => choline + phosphatidate (1-18:1, 2-18:1)  (cell envelope)
   Genes: SPO14
   Evidence: PMID 22345606
   Note: model.S(600,1785) curated (PR #222)